One subsystem of Robinsoniella_peoriensis_WT_SEED_model (LuisSoares/MMinte), a genome-scale metabolic model of Robinsoniella peoriensis: 18 reactions and 21 genes.
The model file names no subsystems; reactions are grouped by the subsystem or pathway that their identifiers have in BiGG, VMH, KEGG or MetaCyc, so a group may be only a fragment of its pathway.

reaction | equation | compartment | EC | gene rule | PMID
Acyl carrier protein acetyltransferase | CoA + H+ + hexadecanoyl-acp <-> Palmitoyl-CoA + ACP | cytosol_0 | - | fig|180332.3.peg.3348 | -
Malonyl CoA acyl carrier protein S malonyltransferase | H+ + Malonyl-CoA + ACP <-> CoA + Malonyl-acyl-carrierprotein- | cytosol_0 | 2.3.1.39, 2.3.1.85, 2.3.1.86 | fig|180332.3.peg.3348 | -
butyryl acyl carrier protein malonyl acyl carrier protein C acyltransferase decarboxylating | Butyryl-ACP + Malonyl-acyl-carrierprotein- -> CO2 + 3-Oxohexanoyl-[acp] + ACP | cytosol_0 | 2.3.1.179, 2.3.1.180, 2.3.1.41 | unknown gene and fig|180332.3.peg.3350 | -
(3R)-3-Hydroxyhexanoyl-[acyl-carrier-protein]:NADP+ oxidoreductase | NADP + D-3-Hydroxyhexanoyl-[acp] <-> NADPH + 3-Oxohexanoyl-[acp] | cytosol_0 | 1.1.1.100, 2.3.1.85, 2.3.1.86 | fig|180332.3.peg.5833 or fig|180332.3.peg.2650 or fig|180332.3.peg.2026 or fig|180332.3.peg.668 or fig|180332.3.peg.2717 or fig|180332.3.peg.795 or fig|180332.3.peg.4418 or fig|180332.3.peg.4150 or fig|180332.3.peg.3864 or fig|180332.3.peg.3668 or fig|180332.3.peg.3349 or fig|180332.3.peg.5832 or fig|180332.3.peg.2652 or fig|180332.3.peg.672 | -
acetyl-CoA:[acyl-carrier-protein] S-acetyltransferase | Acetyl-CoA + ACP <-> CoA + Acetyl-ACP | cytosol_0 | 2.3.1.179, 2.3.1.180, 2.3.1.38 | unknown gene and fig|180332.3.peg.3350 | -
Acyl acyl carrier protein malonyl acyl carrier protein C acyltransferase decarboxylating | Malonyl-acyl-carrierprotein- + Acetyl-ACP -> CO2 + Acetoacetyl-ACP + ACP | cytosol_0 | 2.3.1.179, 2.3.1.180, 2.3.1.41 | unknown gene and fig|180332.3.peg.3350 | -
(3R)-3-Hydroxybutanoyl-[acyl-carrier protein]:NADP+ oxidoreductase | NADP + (R)-3-Hydroxybutanoyl-[acyl-carrier protein] <-> NADPH + Acetoacetyl-ACP | cytosol_0 | 1.1.1.100, 2.3.1.85, 2.3.1.86 | fig|180332.3.peg.5833 or fig|180332.3.peg.2650 or fig|180332.3.peg.2026 or fig|180332.3.peg.668 or fig|180332.3.peg.2717 or fig|180332.3.peg.795 or fig|180332.3.peg.4418 or fig|180332.3.peg.4150 or fig|180332.3.peg.3864 or fig|180332.3.peg.3668 or fig|180332.3.peg.3349 or fig|180332.3.peg.5832 or fig|180332.3.peg.2652 or fig|180332.3.peg.672 | -
hexanoyl acyl carrier protein malonyl acyl carrier protein C acyltransferase decarboxylating | H+ + Hexanoyl-ACP + Malonyl-acyl-carrierprotein- -> CO2 + 3-oxooctanoyl-acp + ACP | cytosol_0 | 2.3.1.179, 2.3.1.180, 2.3.1.41 | unknown gene and fig|180332.3.peg.3350 | -
(3R)-3-Hydroxyoctanoyl-[acyl-carrier-protein]:NADP+ oxidoreductase | NADP + (R)-3-Hydroxyoctanoyl-[acyl-carrier protein] <-> NADPH + H+ + 3-oxooctanoyl-acp | cytosol_0 | 1.1.1.100, 2.3.1.85, 2.3.1.86 | fig|180332.3.peg.5833 or fig|180332.3.peg.2650 or fig|180332.3.peg.2026 or fig|180332.3.peg.668 or fig|180332.3.peg.2717 or fig|180332.3.peg.795 or fig|180332.3.peg.4418 or fig|180332.3.peg.4150 or fig|180332.3.peg.3864 or fig|180332.3.peg.3668 or fig|180332.3.peg.3349 or fig|180332.3.peg.5832 or fig|180332.3.peg.2652 or fig|180332.3.peg.672 | -
Decanoyl acyl carrier protein malonyl acyl carrier protein C acyltransferase decarboxylating | Decanoyl-ACP + Malonyl-acyl-carrierprotein- -> CO2 + 3-oxododecanoyl-acp + ACP | cytosol_0 | 2.3.1.179, 2.3.1.180, 2.3.1.41 | unknown gene and fig|180332.3.peg.3350 | -
(3R)-3-Hydroxydodecanoyl-[acyl-carrier-protein]:NADP+ oxidoreductase | NADP + D-3-Hydroxydodecanoyl-[acp] <-> NADPH + 3-oxododecanoyl-acp | cytosol_0 | 1.1.1.100, 2.3.1.85, 2.3.1.86 | fig|180332.3.peg.5833 or fig|180332.3.peg.2650 or fig|180332.3.peg.2026 or fig|180332.3.peg.668 or fig|180332.3.peg.2717 or fig|180332.3.peg.795 or fig|180332.3.peg.4418 or fig|180332.3.peg.4150 or fig|180332.3.peg.3864 or fig|180332.3.peg.3668 or fig|180332.3.peg.3349 or fig|180332.3.peg.5832 or fig|180332.3.peg.2652 or fig|180332.3.peg.672 | -
dodecanoyl acyl carrier protein malonyl acyl carrier protein C acyltransferase decarboxylating | Dodecanoyl-ACP + Malonyl-acyl-carrierprotein- -> CO2 + 3-oxotetradecanoyl-acp + ACP | cytosol_0 | 2.3.1.179, 2.3.1.180, 2.3.1.41 | unknown gene and fig|180332.3.peg.3350 | -
3R 3 Hydroxytetradecanoyl acyl carrier protein NADP oxidoreductase | NADP + HMA <-> NADPH + 3-oxotetradecanoyl-acp | cytosol_0 | 1.1.1.100, 2.3.1.85, 2.3.1.86 | fig|180332.3.peg.5833 or fig|180332.3.peg.2650 or fig|180332.3.peg.2026 or fig|180332.3.peg.668 or fig|180332.3.peg.2717 or fig|180332.3.peg.795 or fig|180332.3.peg.4418 or fig|180332.3.peg.4150 or fig|180332.3.peg.3864 or fig|180332.3.peg.3668 or fig|180332.3.peg.3349 or fig|180332.3.peg.5832 or fig|180332.3.peg.2652 or fig|180332.3.peg.672 | -
Tetradecanoyl acyl carrier protein malonyl acyl carrier protein C acyltransferase decarboxylating | Myristoyl-ACP + Malonyl-acyl-carrierprotein- -> CO2 + 3-oxohexadecanoyl-acp + ACP | cytosol_0 | 2.3.1.179, 2.3.1.180, 2.3.1.41 | unknown gene and fig|180332.3.peg.3350 | -
(3R)-3-Hydroxypalmitoyl-[acyl-carrier-protein]:NADP+ oxidoreductase | NADP + R-3-hydroxypalmitoyl-acyl-carrierprotein- <-> NADPH + 3-oxohexadecanoyl-acp | cytosol_0 | 1.1.1.100, 2.3.1.85, 2.3.1.86 | fig|180332.3.peg.5833 or fig|180332.3.peg.2650 or fig|180332.3.peg.2026 or fig|180332.3.peg.668 or fig|180332.3.peg.2717 or fig|180332.3.peg.795 or fig|180332.3.peg.4418 or fig|180332.3.peg.4150 or fig|180332.3.peg.3864 or fig|180332.3.peg.3668 or fig|180332.3.peg.3349 or fig|180332.3.peg.5832 or fig|180332.3.peg.2652 or fig|180332.3.peg.672 | -
Octanoyl acyl carrier protein malonyl acyl carrier protein C acyltransferase decarboxylating | Octanoyl-ACP + Malonyl-acyl-carrierprotein- -> CO2 + 3-oxodecanoyl-acp + ACP | cytosol_0 | 2.3.1.179, 2.3.1.180, 2.3.1.41 | unknown gene and fig|180332.3.peg.3350 | -
(3R)-3-Hydroxydecanoyl-[acyl-carrier-protein]:NADP+ oxidoreductase | NADP + (R)-3-Hydroxydecanoyl-[acyl-carrier protein] <-> NADPH + H+ + 3-oxodecanoyl-acp | cytosol_0 | 1.1.1.100, 2.3.1.85, 2.3.1.86 | fig|180332.3.peg.5833 or fig|180332.3.peg.2650 or fig|180332.3.peg.2026 or fig|180332.3.peg.668 or fig|180332.3.peg.2717 or fig|180332.3.peg.795 or fig|180332.3.peg.4418 or fig|180332.3.peg.4150 or fig|180332.3.peg.3864 or fig|180332.3.peg.3668 or fig|180332.3.peg.3349 or fig|180332.3.peg.5832 or fig|180332.3.peg.2652 or fig|180332.3.peg.672 | -
Palmitate:CoA ligase (AMP-forming) | ATP + CoA + Palmitate -> PPi + AMP + H+ + Palmitoyl-CoA | cytosol_0 | 6.2.1.3 | fig|180332.3.peg.5403 or fig|180332.3.peg.2430 or fig|180332.3.peg.115 or fig|180332.3.peg.4040 or fig|180332.3.peg.4456 | -

Subsystem: Fatty acid biosynthesis